SRR9205572.asm1 (Gibbons-Lab/2021_microbiome_course_data): Nucleotide Salvage Pathway
Organism: an organism or community that the file does not name
122 reactions and 62 genes.
The model file names no subsystems; reactions are grouped by the subsystem or pathway that their identifiers have in BiGG, VMH, KEGG or MetaCyc, so a group may be only a fragment of its pathway.

1. 3'-nucleotidase (UMP) (periplasm), EC 3.1.3.6
   3 UMP + H2O → Phosphate + Uridine  (periplasm)
   Genes: k141_66_88
   Rhea 27890, 27891; KEGG R01877; MetaNetX MNXR94932

2. 3'-nucleotidase (CMP) (periplasm), EC 3.1.3.6
   3 CMP + H2O → Cytidine + Phosphate  (periplasm)
   Genes: k141_66_88 or k141_70_155
   Rhea 27894, 27895; KEGG R02370; MetaNetX MNXR94934

3. 3'-nucleotidase (AMP) (periplasm), EC 3.1.3.6
   3 AMP + H2O → Adenosine + Phosphate  (periplasm)
   Genes: k141_66_88 or k141_70_155
   Rhea 27898, 27899; KEGG R01562; MetaNetX MNXR94935

4. 3'-nucleotidase (GMP) (periplasm), EC 3.1.3.6
   Guanosine 3 phosphate + H2O → Guanosine + Phosphate  (periplasm)
   Genes: k141_66_88
   Rhea 27862, 27863; KEGG R02148; MetaNetX MNXR94936

5. Adenylate kinase, EC 2.7.4.3
   AMP + ATP ⇌ 2 ADP  (cytosol)
   Genes: k141_4_45
   Rhea 12973, 12974; KEGG R00127; MetaNetX MNXR95450

6. Adentylate kinase (GTP), EC 2.7.4.10, 2.7.4.4
   AMP + GTP ⇌ ADP + GDP  (cytosol)
   Genes: k141_4_45
   Rhea 29863, 29864; MetaNetX MNXR95452

7. Adenylate cyclase, EC 4.6.1.1
   ATP → CAMP + Diphosphate  (cytosol)
   Rhea 15389, 15390; KEGG R00089; MetaNetX MNXR95444

8. 3',5'-cyclic-nucleotide phosphodiesterase, EC 3.1.4.17, 3.1.4.53
   CAMP + H2O → AMP + H+  (cytosol)
   Genes: k141_112_90
   Rhea 25277, 25278; KEGG R00191; MetaNetX MNXR95886

9. ADPribose diphosphatase, EC 3.6.1.13
   ADPribose + H2O → AMP + 2 H+ + Alpha-D-Ribose 5-phosphate  (cytosol)
   Genes: k141_58_51
   MetaNetX MNXR95480

10. AMP nucleosidase, EC 3.2.2.4
   AMP + H2O → Adenine + Alpha-D-Ribose 5-phosphate  (cytosol)
   Genes: k141_39_262
   MetaNetX MNXR95827

11. Adenine phosphoribosyltransferase, EC 2.4.2.7, 2.4.2.8
   Adenine + 5-Phospho-alpha-D-ribose 1-diphosphate → AMP + Diphosphate  (cytosol)
   Genes: k141_4_46 or k141_57_105 or k141_60_205 or k141_66_112
   Rhea 16609, 16610; KEGG R00190; MetaNetX MNXR95482

12. Purine-nucleoside phosphorylase (Adenosine), EC 2.4.2.1
   Adenosine + Phosphate ⇌ Adenine + Alpha-D-Ribose 1-phosphate  (cytosol)
   Genes: k141_109_18 or k141_119_263
   Rhea 27642, 27643; KEGG R01561; MetaNetX MNXR103343

13. Purine-nucleoside phosphorylase (Deoxyadenosine), EC 2.4.2.1
   Deoxyadenosine + Phosphate ⇌ 2-Deoxy-D-ribose 1-phosphate + Adenine  (cytosol)
   Genes: k141_109_18 or k141_119_263
   Rhea 27742, 27743; KEGG R02557; MetaNetX MNXR103344

14. Deoxyuridine phosphorylase, EC 2.4.2.1, 2.4.2.2, 2.4.2.3, 2.4.2.4
   Deoxyuridine + Phosphate ⇌ 2-Deoxy-D-ribose 1-phosphate + Uracil  (cytosol)
   Genes: k141_109_18 or k141_119_263
   Rhea 22824, 22825; KEGG R02484; MetaNetX MNXR97818

15. Purine-nucleoside phosphorylase (Deoxyguanosine), EC 2.4.2.1, 2.4.2.4
   Deoxyguanosine + Phosphate ⇌ 2-Deoxy-D-ribose 1-phosphate + Guanine  (cytosol)
   Genes: k141_109_18 or k141_119_263
   Rhea 27738, 27739; KEGG R01969; MetaNetX MNXR103346

16. Purine-nucleoside phosphorylase (Deoxyinosine), EC 2.4.2.1, 2.4.2.4
   Deoxyinosine + Phosphate ⇌ 2-Deoxy-D-ribose 1-phosphate + Hypoxanthine  (cytosol)
   Genes: k141_109_18 or k141_119_263
   Rhea 27750, 27751; KEGG R02748; MetaNetX MNXR103348

17. Thymidine phosphorylase, EC 2.4.2.2, 2.4.2.4
   Phosphate + Thymidine ⇌ 2-Deoxy-D-ribose 1-phosphate + Thymine  (cytosol)
   Genes: k141_109_18
   Rhea 16037, 16038; KEGG R01570; MetaNetX MNXR104887

18. Hypoxanthine phosphoribosyltransferase (Hypoxanthine), EC 2.4.2.8
   Hypoxanthine + 5-Phospho-alpha-D-ribose 1-diphosphate → IMP + Diphosphate  (cytosol)
   Genes: k141_4_46
   Rhea 17973, 17974; KEGG R01132; MetaNetX MNXR100752

19. 5'-nucleotidase (IMP), EC 3.1.3.5, 3.1.3.99
   H2O + IMP → Inosine + Phosphate  (cytosol)
   Genes: k141_70_155
   Rhea 27718, 27719; KEGG R01126; MetaNetX MNXR102030

20. Purine-nucleoside phosphorylase (Inosine), EC 2.4.2.1, 2.4.2.15
   Inosine + Phosphate ⇌ Hypoxanthine + Alpha-D-Ribose 1-phosphate  (cytosol)
   Genes: k141_109_18 or k141_119_263
   Rhea 27646, 27647; KEGG R01863; MetaNetX MNXR103347

21. Purine-nucleoside phosphorylase (Guanosine), EC 2.4.2.1, 2.4.2.15
   Guanosine + Phosphate ⇌ Guanine + Alpha-D-Ribose 1-phosphate  (cytosol)
   Genes: k141_109_18 or k141_119_263
   Rhea 13233, 13234; KEGG R02147; MetaNetX MNXR103345

22. Guanine deaminase, EC 3.5.4.3
   Guanine + H2O + H+ → Ammonium + Xanthine  (cytosol)
   Genes: k141_57_59
   Rhea 14665, 14666; KEGG R01676; MetaNetX MNXR100464

23. Purine-nucleoside phosphorylase (Xanthosine), EC 2.4.2.-, 2.4.2.1
   Phosphate + Xanthosine ⇌ Alpha-D-Ribose 1-phosphate + Xanthine  (cytosol)
   Genes: k141_109_18
   Rhea 27638, 27639; KEGG R02297; MetaNetX MNXR103349

24. Xanthine phosphoribosyltransferase, EC 2.4.2.22, 2.4.2.8
   5-Phospho-alpha-D-ribose 1-diphosphate + Xanthine → Diphosphate + Xanthosine 5'-phosphate  (cytosol)
   Genes: k141_4_46 or k141_57_105
   Rhea 10800, 10801; KEGG R02142; MetaNetX MNXR105243

25. 5'-nucleotidase (XMP), EC 3.1.3.5
   H2O + Xanthosine 5'-phosphate → Phosphate + Xanthosine  (cytosol)
   Genes: k141_57_135 or k141_70_155
   Rhea 28530, 28531; KEGG R02719; MetaNetX MNXR102029

26. Guanine phosphoribosyltransferase, EC 2.4.2.22, 2.4.2.7, 2.4.2.8
   Guanine + 5-Phospho-alpha-D-ribose 1-diphosphate → GMP + Diphosphate  (cytosol)
   Genes: k141_4_46 or k141_60_205 or k141_66_112
   Rhea 25424, 25425; KEGG R01229; MetaNetX MNXR100409

27. Guanylate kinase (GMP:ATP), EC 2.7.4.8
   ATP + GMP ⇌ ADP + GDP  (cytosol)
   Genes: k141_19_18
   Rhea 20780, 20781; KEGG R00332; MetaNetX MNXR100144

28. 5'-nucleotidase (GMP), EC 3.1.3.5
   GMP + H2O → Guanosine + Phosphate  (cytosol)
   Genes: k141_57_135 or k141_70_155
   Rhea 27714, 27715; KEGG R01227; MetaNetX MNXR100381

29. Dihydrouracil dehydrogenase (NAD), EC 1.3.1.1
   5,6-dihydrouracil + NAD+ ⇌ H+ + NADH + Uracil  (cytosol)
   Genes: k141_124_45
   Rhea 20189, 20190; KEGG R00977; MetaNetX MNXR97816

30. Uracil phosphoribosyltransferase, EC 2.4.2.9
   5-Phospho-alpha-D-ribose 1-diphosphate + Uracil → Diphosphate + UMP  (cytosol)
   Genes: k141_58_79
   Rhea 13017, 13018; KEGG R00966; MetaNetX MNXR105142

31. 5'-nucleotidase (UMP), EC 3.1.3.5
   H2O + UMP → Phosphate + Uridine  (cytosol)
   Genes: k141_57_135 or k141_70_155
   Rhea 29359, 29360; KEGG R00963; MetaNetX MNXR102032

32. Uridine kinase  ATPUridine, EC 2.7.1.213, 2.7.1.48
   ATP + Uridine → ADP + H+ + UMP  (cytosol)
   Genes: k141_119_32 or k141_92_8
   Rhea 16825, 16826; KEGG R00964; MetaNetX MNXR105162

33. UMP kinase, EC 2.7.4.14, 2.7.4.22, 2.7.4.4
   ATP + UMP ⇌ ADP + UDP  (cytosol)
   Genes: k141_101_28 or k141_103_97 or k141_124_47 or (k141_101_28 and k141_103_97)
   Rhea 24400, 24401; KEGG R00158; MetaNetX MNXR105118

34. Uridine kinase (GTP:Uridine), EC 2.7.1.48
   GTP + Uridine → GDP + H+ + UMP  (cytosol)
   Genes: k141_119_32 or k141_92_8
   Rhea 27650, 27651; KEGG R00968; MetaNetX MNXR105163

35. Ap4A synthetase, EC 2.7.7
   2 ATP + H+ → P1,P4-Bis(5'-adenosyl) tetraphosphate + Diphosphate  (cytosol)
   Genes: k141_103_43 or k141_73_64
   Rhea 34935, 34936; MetaNetX MNXR95858

36. Ap4A hydrolase, EC 3.6.1.41
   P1,P4-Bis(5'-adenosyl) tetraphosphate + H2O → 2 ADP + 2 H+  (cytosol)
   Rhea 24252, 24253; KEGG R00125; MetaNetX MNXR95856

37. ATP amine hydrolysis (spontaneous), EC 3.5.4.17, 3.5.4.18
   ATP + H2O + H+ → ITP + Ammonium  (cytosol)
   Genes: none (spontaneous)
   Rhea 13037, 13038; KEGG R00088; MetaNetX MNXR96130

38. Adentylate kinase (ITP)
   AMP + ITP ⇌ ADP + IDP  (cytosol)
   Genes: k141_4_45
   Rhea 29867, 29868; MetaNetX MNXR95453

39. Nucleoside-triphosphatase (ITP), EC 3.6.1.5
   H2O + ITP → H+ + IDP + Phosphate  (cytosol)
   Genes: k141_101_25
   Rhea 28330, 28331; KEGG R00719; MetaNetX MNXR100892

40. Nucleoside triphosphate pyrophosphorylase (itp), EC 3.6.1.-, 3.6.1.8, 3.6.1.9
   H2O + ITP → H+ + IMP + Diphosphate  (cytosol)
   Genes: k141_4_88 or k141_60_325
   Rhea 29399, 29400; KEGG R00720; MetaNetX MNXR102056

41. Cytosine deaminase, EC 3.5.4.1
   Cytosine + H2O + H+ → Ammonium + Uracil  (cytosol)
   Genes: k141_101_37
   Rhea 20605, 20606; KEGG R00974; MetaNetX MNXR96927

42. Cytidylate kinase (CMP), EC 2.7.4.14, 2.7.4.25
   ATP + CMP ⇌ ADP + CDP  (cytosol)
   Genes: k141_103_97 or k141_124_47
   Rhea 11600, 11601; KEGG R00512; MetaNetX MNXR97047

43. Nucleoside-diphosphate kinase (ATP:CDP), EC 2.7.4.6
   ATP + CDP ⇌ ADP + CTP  (cytosol)
   Genes: k141_4_45 or k141_70_78
   Rhea 25237, 25238; KEGG R00570; MetaNetX MNXR101936

44. Nucleoside-triphosphatase (CTP), EC 3.6.1.15, 3.6.1.5
   CTP + H2O → CDP + H+ + Phosphate  (cytosol)
   Genes: k141_101_25
   Rhea 29387, 29388; KEGG R00569; MetaNetX MNXR102045

45. Pyruvate kinase(4), EC 2.7.1.40
   CDP + H+ + Phosphoenolpyruvate → CTP + Pyruvate  (cytosol)
   Genes: k141_58_21
   KEGG R00572; MetaNetX MNXR103373

46. Nucleoside triphosphate pyrophosphorylase (ctp), EC 3.6.1.65, 3.6.1.8, 3.6.1.9
   CTP + H2O → CMP + H+ + Diphosphate  (cytosol)
   Genes: k141_4_88 or k141_70_127
   Rhea 27762, 27763; KEGG R00515; MetaNetX MNXR102053

47. Ribonucleoside triphosphate reductase  CTP, EC 1.17.4.2
   CTP + Reduced thioredoxin → DCTP + H2O + Oxidized thioredoxin  (cytosol)
   Genes: k141_101_42 or k141_19_42
   KEGG R02022; MetaNetX MNXR104076

48. DCTP deaminase, EC 3.5.4.13
   DCTP + H2O + H+ → DUTP + Ammonium  (cytosol)
   Genes: k141_46_29
   Rhea 22680, 22681; KEGG R02325; MetaNetX MNXR97201

49. DUTP diphosphatase, EC 3.6.1.-, 3.6.1.23, 3.6.1.9
   DUTP + H2O → DUMP + H+ + Diphosphate  (cytosol)
   Genes: k141_4_88 or k141_60_7
   Rhea 10248, 10249; KEGG R02100; MetaNetX MNXR97822

50. 5'-nucleotidase (dUMP), EC 3.1.3.5, 3.1.3.89
   DUMP + H2O → Deoxyuridine + Phosphate  (cytosol)
   Genes: k141_57_135 or k141_70_155
   Rhea 29355, 29356; KEGG R02102; MetaNetX MNXR102028

51. Deoxyuridine kinase (ATP:Deoxyuridine), EC 2.7.1.145, 2.7.1.21
   ATP + Deoxyuridine → ADP + DUMP + H+  (cytosol)
   Genes: k141_101_2
   Rhea 28206, 28207; KEGG R02099; MetaNetX MNXR97817

52. Thymidylate synthase, EC 2.1.1.45
   DUMP + 5,10-Methylenetetrahydrofolate → 7,8-Dihydrofolate + DTMP  (cytosol)
   Genes: k141_103_111
   Rhea 12104, 12105; KEGG R02101; MetaNetX MNXR104889

53. DTMP kinase, EC 2.7.4.12, 2.7.4.13, 2.7.4.9
   ATP + DTMP ⇌ ADP + DTDP  (cytosol)
   Rhea 13517, 13518; KEGG R02094; MetaNetX MNXR97804

54. Nucleoside-diphosphate kinase (ATP:dTDP), EC 2.7.4.6
   ATP + DTDP ⇌ ADP + DTTP  (cytosol)
   Genes: k141_4_45 or k141_70_78
   Rhea 27682, 27683; KEGG R02093; MetaNetX MNXR101937

55. Nucleoside triphosphate pyrophosphorylase (dttp), EC 3.6.1.19, 3.6.1.9
   DTTP + H2O → DTMP + H+ + Diphosphate  (cytosol)
   Genes: k141_4_88 or k141_50_15
   Rhea 28534, 28535; KEGG R11323; MetaNetX MNXR97809

56. 5'-nucleotidase (dTMP), EC 3.1.3.35, 3.1.3.5, 3.1.3.89
   DTMP + H2O → Phosphate + Thymidine  (cytosol)
   Genes: k141_57_135 or k141_70_155
   Rhea 11080, 11081; KEGG R01569; MetaNetX MNXR102035

57. Thymidine kinase (ATP:thymidine), EC 2.7.1.145, 2.7.1.21
   ATP + Thymidine → ADP + DTMP + H+  (cytosol)
   Genes: k141_101_2
   Rhea 19129, 19130; KEGG R01567; MetaNetX MNXR104885

58. Uridylate kinase (dUMP), EC 2.7.4.13, 2.7.4.4, 2.7.4.9
   ATP + DUMP ⇌ ADP + DUDP  (cytosol)
   Genes: k141_101_28 or k141_103_97
   Rhea 30655, 30656; KEGG R02098; MetaNetX MNXR105160

59. Nucleoside-diphosphate kinase (ATP:dUDP), EC 2.7.4.6
   ATP + DUDP ⇌ ADP + DUTP  (cytosol)
   Genes: k141_4_45 or k141_70_78
   Rhea 28582, 28583; KEGG R02331; MetaNetX MNXR101938

60. Nucleoside-diphosphate kinase (ATP:dCDP), EC 2.7.4.6
   ATP + DCDP ⇌ ADP + DCTP  (cytosol)
   Genes: k141_4_45 or k141_70_78
   Rhea 27678, 27679; KEGG R02326; MetaNetX MNXR101939

61. Nucleoside triphosphate pyrophosphorylase (dctp), EC 3.6.1.12, 3.6.1.65, 3.6.1.9
   DCTP + H2O → DCMP + H+ + Diphosphate  (cytosol)
   Genes: k141_4_88 or k141_70_127
   Rhea 22636, 22637; KEGG R01668; MetaNetX MNXR97203

62. Cytidylate kinase (dCMP), EC 2.7.4.13, 2.7.4.14, 2.7.4.25
   ATP + DCMP ⇌ ADP + DCDP  (cytosol)
   Genes: k141_103_97
   Rhea 25094, 25095; KEGG R01665; MetaNetX MNXR97053

63. 5'-nucleotidase (dCMP), EC 3.1.3.5, 3.1.3.89
   DCMP + H2O → Deoxycytidine + Phosphate  (cytosol)
   Genes: k141_57_135 or k141_70_155
   Rhea 29363, 29364; KEGG R01664; MetaNetX MNXR102033

64. Deoxycytidine deaminase, EC 3.5.4.5
   Deoxycytidine + H2O + H+ → Deoxyuridine + Ammonium  (cytosol)
   Genes: k141_46_29 or k141_90_9
   Rhea 13433, 13434; KEGG R02485; MetaNetX MNXR97207

65. Ribonucleoside-triphosphate reductase (CTP) (flavodoxin)
   CTP + Flavodoxin (reduced) - obsolete → DCTP + Flavodoxin (oxidized) - obsolete + H2O  (cytosol)
   Genes: (k141_19_42 and k141_57_54) or (k141_19_42 and k141_67_38) or (k141_19_41 and k141_19_42 and k141_57_54) or (k141_19_41 and k141_19_42 and k141_67_38)
   MetaNetX MNXR104077

66. Ribonucleoside-diphosphate reductase (CDP), EC 1.17.4.1
   CDP + Reduced thioredoxin → DCDP + H2O + Oxidized thioredoxin  (cytosol)
   Genes: k141_101_42 or k141_101_95 or k141_121_18 or k141_21_12 or k141_89_62
   KEGG R02024; MetaNetX MNXR104064

67. Diguanylate cyclase
   2 GTP → Cyclic diguanosine monophosphate + 2 Diphosphate  (cytosol)
   Genes: k141_105_36 or k141_66_178 or k141_67_46 or k141_71_64 or k141_71_8
   MetaNetX MNXR97353

68. GTP diphosphohydrolase, EC 3.6.1.5
   GTP + 2 H2O → GMP + 2 H+ + 2 Phosphate  (cytosol)
   Genes: k141_70_150
   MetaNetX MNXR100458

69. GTP amine hydrolysis (spontaneous)
   GTP + H2O + H+ → Ammonium + XTP  (cytosol)
   Genes: none (spontaneous)
   MetaNetX MNXR100459

70. Nucleoside triphosphate pyrophosphorylase (xtp), EC 3.6.1.-, 3.6.1.66
   H2O + XTP → H+ + Diphosphate + Xanthosine 5'-phosphate  (cytosol)
   Genes: k141_4_88 or k141_60_325
   Rhea 28610, 28611; KEGG R02720; MetaNetX MNXR102051

71. Guanylate cyclase, EC 4.6.1.1, 4.6.1.2
   GTP → 3',5'-Cyclic GMP + Diphosphate  (cytosol)
   Genes: k141_67_46
   Rhea 13665, 13666; KEGG R00434; MetaNetX MNXR100463

72. 3',5'-cyclic-nucleotide phosphodiesterase, EC 3.1.4.17, 3.1.4.35
   3',5'-Cyclic GMP + H2O → GMP + H+  (cytosol)
   Genes: k141_112_90
   Rhea 16957, 16958; KEGG R01234; MetaNetX MNXR100078

73. Linear diguanylate phosphodiesterase
   5-Phosphoguanylyl(3->5)guanosine + H2O → 2 GMP + H+  (cytosol)
   MetaNetX MNXR101036

74. Nucleoside-diphosphate kinase (ATP:GDP), EC 2.7.4.6
   ATP + GDP ⇌ ADP + GTP  (cytosol)
   Genes: k141_4_45 or k141_70_78
   Rhea 27686, 27687; KEGG R00330; MetaNetX MNXR96119

75. Nucleoside-diphosphate kinase (ATP:UDP), EC 2.7.4.6
   ATP + UDP ⇌ ADP + UTP  (cytosol)
   Genes: k141_4_45 or k141_70_78
   Rhea 25098, 25099; KEGG R00156; MetaNetX MNXR101935

76. Nucleoside triphosphate pyrophosphorylase (utp), EC 3.6.1.8, 3.6.1.9
   H2O + UTP → H+ + Diphosphate + UMP  (cytosol)
   Genes: k141_4_88 or k141_50_15
   Rhea 29395, 29396; KEGG R00662; MetaNetX MNXR102055

77. Ribonucleoside triphosphate reductase  UTP, EC 1.17.4.2
   Reduced thioredoxin + UTP → DUTP + H2O + Oxidized thioredoxin  (cytosol)
   Genes: k141_101_42 or k141_19_42
   KEGG R02023; MetaNetX MNXR104079

78. Ribonucleoside-triphosphate reductase (UTP) (flavodoxin)
   Flavodoxin (reduced) - obsolete + UTP → DUTP + Flavodoxin (oxidized) - obsolete + H2O  (cytosol)
   Genes: (k141_19_42 and k141_57_54) or (k141_19_42 and k141_67_38) or (k141_19_41 and k141_19_42 and k141_57_54) or (k141_19_41 and k141_19_42 and k141_67_38)
   MetaNetX MNXR104080

79. Nicotinate-nucleotide adenylyltransferase, EC 2.7.7.1, 2.7.7.18
   ATP + H+ + Nicotinate D-ribonucleotide ⇌ Deamino-NAD+ + Diphosphate  (cytosol)
   Genes: k141_19_17
   Rhea 22860, 22861; KEGG R03005; MetaNetX MNXR101978

80. 5'-nucleotidase (XMP), EC 3.1.3.5
   H2O + Xanthosine 5'-phosphate → Phosphate + Xanthosine  (periplasm)
   Genes: k141_33_21
   Rhea 28530, 28531; KEGG R02719; MetaNetX MNXR102029

81. 5'-nucleotidase (IMP), EC 3.1.3.5, 3.1.3.99
   H2O + IMP → Inosine + Phosphate  (periplasm)
   Genes: k141_33_21
   Rhea 27718, 27719; KEGG R01126; MetaNetX MNXR102030

82. 5'-nucleotidase (dIMP) (periplasm)
   DIMP C10H12N4O7P + H2O → Deoxyinosine + Phosphate  (periplasm)
   Genes: k141_33_21
   Rhea 29383, 29384; MetaNetX MNXR102031

83. 5'-nucleotidase (dUMP), EC 3.1.3.5, 3.1.3.89
   DUMP + H2O → Deoxyuridine + Phosphate  (periplasm)
   Genes: k141_33_21
   Rhea 29355, 29356; KEGG R02102; MetaNetX MNXR102028

84. 5'-nucleotidase (UMP), EC 3.1.3.5
   H2O + UMP → Phosphate + Uridine  (periplasm)
   Genes: k141_33_21 or k141_66_88
   Rhea 29359, 29360; KEGG R00963; MetaNetX MNXR102032

85. 5'-nucleotidase (dCMP), EC 3.1.3.5, 3.1.3.89
   DCMP + H2O → Deoxycytidine + Phosphate  (periplasm)
   Genes: k141_33_21
   Rhea 29363, 29364; KEGG R01664; MetaNetX MNXR102033

86. 5'-nucleotidase (CMP), EC 3.1.3.5, 3.1.3.91
   CMP + H2O → Cytidine + Phosphate  (cytosol)
   Genes: k141_57_135 or k141_70_155
   Rhea 29367, 29368; KEGG R00511; MetaNetX MNXR102034

87. Cytidine deaminase, EC 3.5.4.5
   Cytidine + H2O + H+ → Ammonium + Uridine  (cytosol)
   Genes: k141_90_9
   Rhea 16069, 16070; KEGG R01878; MetaNetX MNXR97039

88. ATP:cytidine 5'-phosphotransferase, EC 2.7.1.213, 2.7.1.48
   ATP + Cytidine → ADP + CMP + H+  (cytosol)
   Genes: k141_119_32 or k141_92_8
   Rhea 24674, 24675; KEGG R00513; MetaNetX MNXR97041

89. Cytidine kinase (GTP), EC 2.7.1.213, 2.7.1.48
   Cytidine + GTP → CMP + GDP + H+  (cytosol)
   Genes: k141_119_32 or k141_92_8
   Rhea 28162, 28163; KEGG R00517; MetaNetX MNXR97042

90. 5'-nucleotidase (dTMP), EC 3.1.3.35, 3.1.3.5, 3.1.3.89
   DTMP + H2O → Phosphate + Thymidine  (periplasm)
   Genes: k141_33_21
   Rhea 11080, 11081; KEGG R01569; MetaNetX MNXR102035

91. 5'-nucleotidase (dAMP), EC 3.1.3.5, 3.1.3.89
   DAMP + H2O → Deoxyadenosine + Phosphate  (periplasm)
   Genes: k141_33_21
   Rhea 29371, 29372; KEGG R02088; MetaNetX MNXR102036

92. 5'-nucleotidase (AMP), EC 3.1.3.5
   AMP + H2O → Adenosine + Phosphate  (cytosol)
   Genes: k141_57_135 or k141_70_155
   Rhea 29375, 29376; KEGG R00183; MetaNetX MNXR102037

93. Adenosine deaminase, EC 3.5.4.4
   Adenosine + H2O + H+ → Inosine + Ammonium  (cytosol)
   Genes: k141_101_37
   Rhea 24408, 24409; KEGG R01560; MetaNetX MNXR95432

94. Adenosine kinase, EC 2.7.1.20, 2.7.1.74
   Adenosine + ATP → ADP + AMP + H+  (cytosol)
   Genes: k141_4_45 or k141_58_70
   Rhea 20824, 20825; KEGG R00185; MetaNetX MNXR95456

95. 5'-nucleotidase (dGMP), EC 3.1.3.5, 3.1.3.89
   DGMP + H2O → Deoxyguanosine + Phosphate  (periplasm)
   Genes: k141_33_21
   Rhea 29379, 29380; KEGG R01968; MetaNetX MNXR102038

96. Nucleoside-triphosphatase (GTP), EC 3.6.1.15, 3.6.1.5, 3.6.5.1, 3.6.5.2, 3.6.5.3, 3.6.5.4, 3.6.5.5, 3.6.5.6
   GTP + H2O → GDP + H+ + Phosphate  (cytosol)
   Genes: k141_101_18 or k141_101_25 or k141_123_40 or k141_60_72 or k141_6_1 or (k141_101_74 and k141_123_28 and k141_123_40 and k141_60_325)
   Rhea 19669, 19670; KEGG R00335; MetaNetX MNXR102043

97. Nucleoside triphosphate pyrophosphorylase (gtp), EC 3.6.1.-, 3.6.1.8, 3.6.1.9
   GTP + H2O → GMP + H+ + Diphosphate  (cytosol)
   Genes: k141_4_88 or k141_58_51
   Rhea 29391, 29392; KEGG R00426; MetaNetX MNXR102052

98. Nucleoside triphosphate pyrophosphorylase (atp), EC 3.6.1.8, 3.6.1.9
   ATP + H2O → AMP + H+ + Diphosphate  (cytosol)
   Genes: k141_4_88
   Rhea 14245, 14246; KEGG R00087; MetaNetX MNXR102054

99. Nucleoside triphosphate tripolyhydrolase
   GTP + H2O → Guanosine + Inorganic triphosphate  (cytosol)
   Genes: k141_60_8
   Rhea 30559, 30560; MetaNetX MNXR102058

100. Pyruvate kinase(2), EC 2.7.1.40
   H+ + Phosphoenolpyruvate + UDP → Pyruvate + UTP  (cytosol)
   Genes: k141_58_21
   KEGG R00659; MetaNetX MNXR103372

101. Pyruvate kinase(3), EC 2.7.1.40
   GDP + H+ + Phosphoenolpyruvate → GTP + Pyruvate  (cytosol)
   Genes: k141_58_21
   Rhea 30295, 30296; KEGG R00430; MetaNetX MNXR100460

102. Ribonucleoside-diphosphate reductase (ADP), EC 1.17.4.1
   ADP + Reduced thioredoxin → DADP + H2O + Oxidized thioredoxin  (cytosol)
   Genes: k141_101_42 or k141_101_95 or k141_121_18 or k141_21_12 or k141_89_62
   KEGG R02017; MetaNetX MNXR104060

103. Deoxyadenylate kinase, EC 2.7.4.11, 2.7.4.13, 2.7.4.3
   ATP + DAMP ⇌ ADP + DADP  (cytosol)
   Genes: k141_4_45
   Rhea 23100, 23101; KEGG R01547; MetaNetX MNXR96117

104. Nucleoside-diphosphate kinase (ATP:dADP), EC 2.7.4.6
   ATP + DADP ⇌ ADP + DATP  (cytosol)
   Genes: k141_4_45 or k141_70_78
   Rhea 27674, 27675; KEGG R01137; MetaNetX MNXR101940

105. DATP amine hydrolysis (spontaneous)
   DATP + H2O + H+ → DITP(4-) + Ammonium  (cytosol)
   Genes: none (spontaneous)
   MetaNetX MNXR97174

106. Nucleoside-triphosphatase (dITP)
   DITP(4-) + H2O → DIDP; 2'-deoxyinosine-5'-diphosphate(3-) + H+ + Phosphate  (cytosol)
   Genes: k141_60_325
   Rhea 30859, 30860; MetaNetX MNXR102040

107. Nucleoside triphosphate pyrophosphorylase (ditp), EC 3.6.1.-, 3.6.1.66
   DITP(4-) + H2O → DIMP C10H12N4O7P + H+ + Diphosphate  (cytosol)
   Genes: k141_4_88 or k141_60_325
   Rhea 28342, 28343; KEGG R03531; MetaNetX MNXR102050

108. 5'-nucleotidase (dIMP)
   DIMP C10H12N4O7P + H2O → Deoxyinosine + Phosphate  (cytosol)
   Genes: k141_70_155
   Rhea 29383, 29384; MetaNetX MNXR102031

109. Nucleoside triphosphate pyrophosphorylase (datp), EC 3.6.1.19, 3.6.1.9
   DATP + H2O → DAMP + H+ + Diphosphate  (cytosol)
   Genes: k141_4_88
   Rhea 28334, 28335; MetaNetX MNXR97173

110. 5'-nucleotidase (dAMP), EC 3.1.3.5, 3.1.3.89
   DAMP + H2O → Deoxyadenosine + Phosphate  (cytosol)
   Genes: k141_33_21 or k141_57_135 or k141_70_155
   Rhea 29371, 29372; KEGG R02088; MetaNetX MNXR102036

111. Deoxyadenosine deaminase, EC 3.5.4.4
   Deoxyadenosine + H2O + H+ → Deoxyinosine + Ammonium  (cytosol)
   Genes: k141_101_37
   Rhea 28190, 28191; KEGG R02556; MetaNetX MNXR97076

112. Ribonucleoside-diphosphate reductase (GDP), EC 1.17.4.1
   GDP + Reduced thioredoxin → DGDP + H2O + Oxidized thioredoxin  (cytosol)
   Genes: k141_101_42 or k141_101_95 or k141_121_18 or k141_21_12 or k141_89_62
   KEGG R02019; MetaNetX MNXR104062

113. Deoxyguanylate kinase (dGMP:ATP), EC 2.7.4.12, 2.7.4.13, 2.7.4.8
   ATP + DGMP ⇌ ADP + DGDP  (cytosol)
   Genes: k141_19_18
   Rhea 12697, 12698; KEGG R02090; MetaNetX MNXR97320

114. Nucleoside-diphosphate kinase (ATP:dGDP), EC 2.7.4.6
   ATP + DGDP ⇌ ADP + DGTP  (cytosol)
   Genes: k141_4_45 or k141_70_78
   Rhea 27690, 27691; KEGG R01857; MetaNetX MNXR96118

115. Nucleoside triphosphate pyrophosphorylase (dgtp), EC 3.6.1.-, 3.6.1.19, 3.6.1.9
   DGTP + H2O → DGMP + H+ + Diphosphate  (cytosol)
   Genes: k141_4_88 or k141_58_51
   Rhea 28362, 28363; KEGG R01855; MetaNetX MNXR102049

116. 5'-nucleotidase (dGMP), EC 3.1.3.5, 3.1.3.89
   DGMP + H2O → Deoxyguanosine + Phosphate  (cytosol)
   Genes: k141_57_135 or k141_70_155
   Rhea 29379, 29380; KEGG R01968; MetaNetX MNXR102038

117. Nucleoside triphosphate tripolyhydrolase, EC 3.1.5.1
   DGTP + H2O → Deoxyguanosine + Inorganic triphosphate  (cytosol)
   Genes: k141_60_8
   Rhea 15193, 15194; KEGG R01856; MetaNetX MNXR102057

118. Ribonucleoside-diphosphate reductase (UDP), EC 1.17.4.1
   Reduced thioredoxin + UDP → DUDP + H2O + Oxidized thioredoxin  (cytosol)
   Genes: k141_101_42 or k141_101_95 or k141_121_18 or k141_21_12 or k141_89_62
   KEGG R02018; MetaNetX MNXR104066

119. Ribonucleoside triphosphate reductase  ATP, EC 1.17.4.2
   ATP + Reduced thioredoxin → DATP + H2O + Oxidized thioredoxin  (cytosol)
   Genes: k141_101_42 or k141_19_42
   KEGG R02014; MetaNetX MNXR104070

120. Ribonucleoside-triphosphate reductase (ATP) (flavodoxin)
   ATP + Flavodoxin (reduced) - obsolete → DATP + Flavodoxin (oxidized) - obsolete + H2O  (cytosol)
   Genes: (k141_19_42 and k141_57_54) or (k141_19_42 and k141_67_38) or (k141_19_41 and k141_19_42 and k141_57_54) or (k141_19_41 and k141_19_42 and k141_67_38)
   MetaNetX MNXR104071

121. Ribonucleoside triphosphate reductase  GTP, EC 1.17.4.2
   GTP + Reduced thioredoxin → DGTP + H2O + Oxidized thioredoxin  (cytosol)
   Genes: k141_101_42 or k141_19_42
   KEGG R02020; MetaNetX MNXR104073

122. Ribonucleoside-triphosphate reductase (GTP) (flavodoxin)
   Flavodoxin (reduced) - obsolete + GTP → DGTP + Flavodoxin (oxidized) - obsolete + H2O  (cytosol)
   Genes: (k141_19_42 and k141_57_54) or (k141_19_42 and k141_67_38) or (k141_19_41 and k141_19_42 and k141_57_54) or (k141_19_41 and k141_19_42 and k141_67_38)
   MetaNetX MNXR104074